# Cardiolipin Biosynthesis CL(15:0/15:0/a-17:0/19:0) (SMP0278896)

Organism: Mus musculus
Category: Metabolite Pathway / Metabolic

## Summary
Cardiolipin (CL) is an important component of the inner mitochondrial membrane where it constitutes about 20% of the total lipid composition. It is essential for the optimal function of numerous enzymes that are involved in mitochondrial energy metabolism (Wikipedia). Cardiolipin biosynthesis occurs mainly in the mitochondria, but there also exists an alternative synthesis route for CDP-diacylglycerol that takes place in the endoplasmic reticulum. This second route may supplement this pathway. All membrane-localized enzymes are coloured dark green in the image. First, dihydroxyacetone phosphate (or glycerone phosphate) from glycolysis is used by the cytosolic enzyme glycerol-3-phosphate dehydrogenase [NAD(+)] to synthesize sn-glycerol 3-phosphate. Second, the mitochondrial outer membrane enzyme glycerol-3-phosphate acyltransferase esterifies an acyl-group to the sn-1 position of sn-glycerol 3-phosphate to form 1-acyl-sn-glycerol 3-phosphate (lysophosphatidic acid or LPA). Third, the enzyme 1-acyl-sn-glycerol-3-phosphate acyltransferase converts LPA into phosphatidic acid (PA or 1,2-diacyl-sn-glycerol 3-phosphate) by esterifying an acyl-group to the sn-2 position of the glycerol backbone. PA is then transferred to the inner mitochondrial membrane to continue cardiolipin synthesis. Fourth, magnesium-dependent phosphatidate cytidylyltransferase catalyzes the conversion of PA into CDP-diacylglycerol. Fifth, CDP-diacylglycerol--glycerol-3-phosphate 3-phosphatidyltransferase synthesizes phosphatidylglycerophosphate (PGP). Sixth, phosphatidylglycerophosphatase and protein-tyrosine phosphatase dephosphorylates PGP to form phosphatidylglycerol (PG). Last, cardiolipin synthase catalyzes the synthesis of cardiolipin by transferring a phosphatidyl group from a second CDP-diacylglycerol to PG. It requires a divalent metal cation cofactor.

## References
PMID 3027100, PMID 3755721, PMID 3015943, PMID 1721057, PMID 16682971, PMID 16141072